# C5-Branched dibasic acid metabolism - Streptomyces sp. Go40/10
KEGG pathway stgo00660
Organism: Streptomyces sp. Go40/10 (Prokaryotes > Bacteria > Actinomycetota > Streptomyces)
Projected from a reference pathway through KEGG orthologs, so not all of it need apply to this organism.
Only part of this genome's gene assignments is listed here.
Class: Metabolism > Carbohydrate metabolism

Reactions
- (R)-2-Methylmalate <=> 2-Methylmaleate. (R)-2-Methylmalate <=> 2-Methylmaleate + H2O (R03896, EC 4.2.1.35). Catalysed by 3-isopropylmalate/(R)-2-methylmalate dehydratase large subunit: leuC (KBP30_13100); 3-isopropylmalate/(R)-2-methylmalate dehydratase small subunit: leuD (KBP30_13095).
- 2-Methylmaleate <=> D-erythro-3-Methylmalate. 2-Methylmaleate + H2O <=> D-erythro-3-Methylmalate (R03898, EC 4.2.1.35). Catalysed by 3-isopropylmalate/(R)-2-methylmalate dehydratase large subunit: leuC; 3-isopropylmalate/(R)-2-methylmalate dehydratase small subunit: leuD.
- Pyruvate => (S)-2-Acetolactate. (S)-2-Acetolactate + CO2 <=> 2 Pyruvate (R00226, EC 2.2.1.6). Catalysed by acetolactate synthase I/II/III large subunit: KBP30_13390, KBP30_25660; acetolactate synthase I/III small subunit: ilvN (KBP30_13385).
- L-threo-3-Methylaspartate <=> L-Glutamate (R00262, EC 5.4.99.1). Catalysed by methylaspartate mutase epsilon subunit: KBP30_02730.
- Itaconate <=> Itaconyl-CoA. ATP + Itaconate + CoA <=> ADP + Orthophosphate + Itaconyl-CoA (R02404, EC 6.2.1.5). Catalysed by succinyl-CoA synthetase alpha subunit: sucD (KBP30_16990); succinyl-CoA synthetase beta subunit: sucC (KBP30_16995).
